Glycerophospholipid metabolism in Erysipelotrichaceae nov ERR2221230 (part 2 of 2)
Subsystem of AGORA2 Erysipelotrichaceae nov ERR2221230, a genome-scale metabolic model of Erysipelotrichaceae nov ERR2221230, version 2.01. It holds 147 reactions and 20 genes.

77. isotetradecanoyl-1-acylglycerol-3-phosphate O-acyltransferase, EC 2.3.1.51
   1-isotetradecanoyl-sn-glycerol 3-phosphate (12-methyl-tridecanoyl, iso-C14) + fa1coa,Iso-C14:0 CoA Isotetradecanoyl-CoA → CoA + H+ + 1,2-diisotetradecanoyl-sn-glycerol 3-phosphate (12-methyl-tridecanoyl, iso-C14)  (cytosol)
   Genes: ERR2221230.contigs.RAST.CDS.683
   MetaNetX MNXR28673

78. isotetradecanoyl-phosphatidate cytidylyltransferase, EC 2.7.7.41
   CTP + H+ + 1,2-diisotetradecanoyl-sn-glycerol 3-phosphate (12-methyl-tridecanoyl, iso-C14) → CDP-1,2-diisotetradecanoylglycerol (12-methyl-tridecanoyl, iso-C14) + Diphosphate  (cytosol)
   Genes: ERR2221230.contigs.RAST.CDS.3763
   MetaNetX MNXR80503

79. isotetradecanoyl-CDPdiacylglycerolsn-glycerol-3-phosphate 3-phosphatidyltransferase, EC 2.7.8.5
   CDP-1,2-diisotetradecanoylglycerol (12-methyl-tridecanoyl, iso-C14) + Glycerol 3-phosphate → CMP + H+ + Phosphatidylglycerophosphate (12-methyltridecanoyl, iso-C14)  (cytosol)
   Genes: ERR2221230.contigs.RAST.CDS.3822 or ERR2221230.contigs.RAST.CDS.1192
   MetaNetX MNXR28718

80. isopentadecanoyl-glycerol-3-phosphate O-acyltransferase, EC 2.3.1.15
   Glycerol 3-phosphate + H+ + fa3coa,Iso-C15:0 CoA Isopentadecanoyl-CoA → 1-isopentadecanoyl-sn-glycerol 3-phosphate (13-methyl-tetradecanoyl, iso-C15) + CoA  (cytosol)
   Genes: unknown gene and ERR2221230.contigs.RAST.CDS.1230
   MetaNetX MNXR28665

81. isopentadecanoyl-1-acylglycerol-3-phosphate O-acyltransferase, EC 2.3.1.51
   1-isopentadecanoyl-sn-glycerol 3-phosphate (13-methyl-tetradecanoyl, iso-C15) + fa3coa,Iso-C15:0 CoA Isopentadecanoyl-CoA → CoA + H+ + 1,2-diisopentadecanoyl-sn-glycerol 3-phosphate (13-methyl-tetradecanoyl, iso-C15)  (cytosol)
   Genes: ERR2221230.contigs.RAST.CDS.683
   MetaNetX MNXR28674

82. isopentadecanoyl-phosphatidate cytidylyltransferase, EC 2.7.7.41
   CTP + H+ + 1,2-diisopentadecanoyl-sn-glycerol 3-phosphate (13-methyl-tetradecanoyl, iso-C15) → CDP-1,2-diisopentadecanoylglycerol (13-methyl-tetradecanoyl, iso-C15) + Diphosphate  (cytosol)
   Genes: ERR2221230.contigs.RAST.CDS.3763
   MetaNetX MNXR80504

83. isopentadecanoyl-CDPdiacylglycerolsn-glycerol-3-phosphate 3-phosphatidyltransferase, EC 2.7.8.5
   CDP-1,2-diisopentadecanoylglycerol (13-methyl-tetradecanoyl, iso-C15) + Glycerol 3-phosphate → CMP + H+ + Phosphatidylglycerophosphate (13-methyltetradecanoyl, iso-C15)  (cytosol)
   Genes: ERR2221230.contigs.RAST.CDS.1192 or ERR2221230.contigs.RAST.CDS.3822
   MetaNetX MNXR28719

84. isohexadecanoyl-glycerol-3-phosphate O-acyltransferase, EC 2.3.1.15
   Glycerol 3-phosphate + H+ + fa6coa,Iso-C16:0 CoA Isohexadecanoyl-CoA → 1-isohexadecanoyl-sn-glycerol 3-phosphate (14-methyl-pentadecanoyl, iso-C16) + CoA  (cytosol)
   Genes: unknown gene and ERR2221230.contigs.RAST.CDS.1230
   MetaNetX MNXR28667

85. isohexadecanoyl-1-acylglycerol-3-phosphate O-acyltransferase, EC 2.3.1.51
   1-isohexadecanoyl-sn-glycerol 3-phosphate (14-methyl-pentadecanoyl, iso-C16) + fa6coa,Iso-C16:0 CoA Isohexadecanoyl-CoA → CoA + H+ + 1,2-diisohexadecanoyl-sn-glycerol 3-phosphate (14-methyl-pentadecanoyl, iso-C16)  (cytosol)
   Genes: ERR2221230.contigs.RAST.CDS.683
   MetaNetX MNXR28676

86. isohexadecanoyl-phosphatidate cytidylyltransferase, EC 2.7.7.41
   CTP + H+ + 1,2-diisohexadecanoyl-sn-glycerol 3-phosphate (14-methyl-pentadecanoyl, iso-C16) → CDP-1,2-diisohexadecanoylglycerol (14-methyl-pentadecanoyl, iso-C16) + Diphosphate  (cytosol)
   Genes: ERR2221230.contigs.RAST.CDS.3763
   MetaNetX MNXR80506

87. isohexadecanoyl-CDPdiacylglycerolsn-glycerol-3-phosphate 3-phosphatidyltransferase, EC 2.7.8.5
   CDP-1,2-diisohexadecanoylglycerol (14-methyl-pentadecanoyl, iso-C16) + Glycerol 3-phosphate → CMP + H+ + Phosphatidylglycerophosphate (14-methylpentadecanoyl, iso-C16)  (cytosol)
   Genes: ERR2221230.contigs.RAST.CDS.3822 or ERR2221230.contigs.RAST.CDS.1192
   MetaNetX MNXR28721

88. isoheptadecanoyl-glycerol-3-phosphate O-acyltransferase, EC 2.3.1.15
   Glycerol 3-phosphate + fa11coa, Iso-C17:0 CoA Isoheptadecanoyl-CoA → 1-isoheptadecanoyl-sn-glycerol 3-phosphate (15-methyl-hexadecanoyl, iso-C17) + CoA  (cytosol)
   Genes: unknown gene and ERR2221230.contigs.RAST.CDS.1230
   MetaNetX MNXR28662

89. isoheptadecanoyl-1-acylglycerol-3-phosphate O-acyltransferase, EC 2.3.1.51
   1-isoheptadecanoyl-sn-glycerol 3-phosphate (15-methyl-hexadecanoyl, iso-C17) + fa11coa, Iso-C17:0 CoA Isoheptadecanoyl-CoA → CoA + 1,2-diisoheptadecanoyl-sn-glycerol 3-phosphate (15-methyl-hexadecanoyl, iso-C17)  (cytosol)
   Genes: ERR2221230.contigs.RAST.CDS.683
   MetaNetX MNXR28672

90. isoheptadecanoyl-phosphatidate cytidylyltransferase, EC 2.7.7.41
   CTP + H+ + 1,2-diisoheptadecanoyl-sn-glycerol 3-phosphate (15-methyl-hexadecanoyl, iso-C17) → CDP-1,2-diisoheptadecanoylglycerol (15-methyl-hexadecanoyl, iso-C17) + Diphosphate  (cytosol)
   Genes: ERR2221230.contigs.RAST.CDS.3763
   MetaNetX MNXR80501

91. isoheptadecanoyl-CDPdiacylglycerolsn-glycerol-3-phosphate 3-phosphatidyltransferase, EC 2.7.8.5
   CDP-1,2-diisoheptadecanoylglycerol (15-methyl-hexadecanoyl, iso-C17) + Glycerol 3-phosphate → CMP + H+ + Phosphatidylglycerophosphate (15-methyl-hexadecanoyl, iso-C17)  (cytosol)
   Genes: ERR2221230.contigs.RAST.CDS.1192 or ERR2221230.contigs.RAST.CDS.3822
   MetaNetX MNXR28716

92. isoheptadecanoyl-Phosphatidylglycerophosphate phosphohydrolase, EC 3.1.3.27
   H2O + Phosphatidylglycerophosphate (15-methyl-hexadecanoyl, iso-C17) → Phosphatidylglycerol (15-methyl-hexadecanoyl, iso-C17) + phosphate  (cytosol)
   MetaNetX MNXR28722

93. isoheptadecanoyl-CDPdiacylglycerol-serine O-phosphatidyltransferase, EC 2.7.8.8
   CDP-1,2-diisoheptadecanoylglycerol (15-methyl-hexadecanoyl, iso-C17) + L-serine → CMP + H+ + Phosphatidylserine (15-methyl-hexadecanoyl, iso-C17)  (cytosol)
   MetaNetX MNXR28683

94. isoheptadecanoyl-phosphatidylserine decarboxylase, EC 4.1.1.65
   H+ + Phosphatidylserine (15-methyl-hexadecanoyl, iso-C17) → CO2 + Phosphatidylethanolamine (15-methyl-hexadecanoyl, iso-C17)  (cytosol)
   MetaNetX MNXR28689

95. glycerol-3-phosphate cytidylyltransferase, EC 2.7.7.39
   CTP + Glycerol 3-phosphate + H+ → CDPglycerol + Diphosphate  (cytosol)
   Genes: ERR2221230.contigs.RAST.CDS.1973
   MetaNetX MNXR99874

96. glycerol-3-phosphate dehydrogenase (NADP), EC 1.1.1.94
   Glycerol 3-phosphate + NADP+ → Dihydroxyacetone phosphate + H+ + NADPH  (cytosol)
   Genes: ERR2221230.contigs.RAST.CDS.3631 or ERR2221230.contigs.RAST.CDS.1968
   Rhea 11099; KEGG R00844; MetaNetX MNXR99877

97. Phosphatidylserine syntase (n-C18:0), EC 2.7.8.8
   CDP-1,2-dioctadecanoylglycerol + L-serine → CMP + H+ + phosphatidylserine (dioctadecanoyl, n-C18:0)  (cytosol)
   MetaNetX MNXR69817

98. Phosphatidylserine decarboxylase (n-C18:0), EC 4.1.1.65
   H+ + phosphatidylserine (dioctadecanoyl, n-C18:0) → CO2 + phosphatidylethanolamine (dioctadecanoyl, n-C18:0)  (cytosol)
   MetaNetX MNXR69806

99. apolipoprotein N acyl transferase, EC 2.3.1.-
   Acetyl-CoA + H2O + 2,3,4,5-Tetrahydrodipicolinate ⇌ N Acetyl L 2 amino 6 oxopimelate + CoA  (cytosol)
   Genes: ERR2221230.contigs.RAST.CDS.2402
   MetaNetX MNXR7835

100. diacylglycerol kinase (n-C12:0), EC 2.7.1.107
   1,2-Diacyl-sn-glycerol (didodecanoyl, n-C12:0) + ATP → ADP + H+ + 1,2-didodecanoyl-sn-glycerol 3-phosphate  (cytosol)
   Genes: ERR2221230.contigs.RAST.CDS.3601
   MetaNetX MNXR94179

101. diacylglycerol kinase (n-C14:0), EC 2.7.1.107
   1,2-Diacyl-sn-glycerol (ditetradecanoyl, n-C14:0) + ATP → ADP + H+ + 1,2-ditetradecanoyl-sn-glycerol 3-phosphate  (cytosol)
   Genes: ERR2221230.contigs.RAST.CDS.3601
   MetaNetX MNXR94180

102. diacylglycerol kinase (n-C14:1), EC 2.7.1.107
   1,2-Diacyl-sn-glycerol (ditetradec-7-enoyl, n-C14:1) + ATP → ADP + H+ + 1,2-ditetradec-7-enoyl-sn-glycerol 3-phosphate  (cytosol)
   Genes: ERR2221230.contigs.RAST.CDS.3601
   MetaNetX MNXR94181

103. diacylglycerol kinase (n-C16:0), EC 2.7.1.107
   1,2-Diacyl-sn-glycerol (dihexadecanoyl, n-C16:0) + ATP → ADP + H+ + 1,2-dihexadecanoyl-sn-glycerol 3-phosphate  (cytosol)
   Genes: ERR2221230.contigs.RAST.CDS.3601
   MetaNetX MNXR82117

104. diacylglycerol kinase (n-C16:1), EC 2.7.1.107
   1,2-Diacyl-sn-glycerol (dihexadec-9-enoyl, n-C16:1) + ATP → ADP + H+ + 1,2-dihexadec-9-enoyl-sn-glycerol 3-phosphate  (cytosol)
   Genes: ERR2221230.contigs.RAST.CDS.3601
   MetaNetX MNXR94182

105. diacylglycerol kinase (n-C18:0), EC 2.7.1.107
   1,2-Diacyl-sn-glycerol (dioctadecanoyl, n-C18:0) + ATP → ADP + H+ + 1,2-dioctadecanoyl-sn-glycerol 3-phosphate  (cytosol)
   Genes: ERR2221230.contigs.RAST.CDS.3601
   MetaNetX MNXR94183

106. diacylglycerol kinase (n-C18:1), EC 2.7.1.107
   1,2-Diacyl-sn-glycerol (dioctadec-11-enoyl, n-C18:1) + ATP → ADP + H+ + 1,2-dioctadec-11-enoyl-sn-glycerol 3-phosphate  (cytosol)
   Genes: ERR2221230.contigs.RAST.CDS.3601
   MetaNetX MNXR94184

107. anteisoheptadecanoyl-Diacylglycerol kinase, EC 2.7.1.107
   1,2-Dianteisoheptadecanoyl-sn-glycerol + ATP → ADP + H+ + 1,2-dianteisoheptadecanoyl-sn-glycerol 3-phosphate (14-methyl-hexadecanoyl, anteiso-C17)  (cytosol)
   Genes: ERR2221230.contigs.RAST.CDS.3601
   MetaNetX MNXR28711

108. anteisopentadecanoyl-Diacylglycerol kinase, EC 2.7.1.107
   1,2-Dianteisopentadecanoyl-sn-glycerol + ATP → ADP + H+ + 1,2-dianteisopentadecanoyl-sn-glycerol 3-phosphate (12-methyl-tetradecanoyl, anteiso-C15)  (cytosol)
   Genes: ERR2221230.contigs.RAST.CDS.3601
   MetaNetX MNXR28714

109. isoheptadecanoyl-Diacylglycerol kinase, EC 2.7.1.107
   1,2-Diisoheptadecanoyl-sn-glycerol + ATP → ADP + H+ + 1,2-diisoheptadecanoyl-sn-glycerol 3-phosphate (15-methyl-hexadecanoyl, iso-C17)  (cytosol)
   Genes: ERR2221230.contigs.RAST.CDS.3601
   MetaNetX MNXR28710

110. isohexadecanoyl-Diacylglycerol kinase, EC 2.7.1.107
   1,2-Diisohexadecanoyl-sn-glycerol + ATP → ADP + H+ + 1,2-diisohexadecanoyl-sn-glycerol 3-phosphate (14-methyl-pentadecanoyl, iso-C16)  (cytosol)
   Genes: ERR2221230.contigs.RAST.CDS.3601
   MetaNetX MNXR28715

111. isopentadecanoyl-Diacylglycerol kinase, EC 2.7.1.107
   1,2-Diisopentadecanoyl-sn-glycerol + ATP → ADP + H+ + 1,2-diisopentadecanoyl-sn-glycerol 3-phosphate (13-methyl-tetradecanoyl, iso-C15)  (cytosol)
   Genes: ERR2221230.contigs.RAST.CDS.3601
   MetaNetX MNXR28713

112. isotetradecanoyl-Diacylglycerol kinase, EC 2.7.1.107
   1,2-Diisotetradecanoyl-sn-glycerol + ATP → ADP + H+ + 1,2-diisotetradecanoyl-sn-glycerol 3-phosphate (12-methyl-tridecanoyl, iso-C14)  (cytosol)
   Genes: ERR2221230.contigs.RAST.CDS.3601
   MetaNetX MNXR28712

113. Lysophospholipase L1 (2-acylglycerophosphoethanolamine, n-C12:0), EC 3.1.1.5
   1-Acyl-sn-glycero-3-phosphoethanolamine (n-C12:0) + H2O → laurate + sn-Glycero-3-phosphoethanolamine + H+  (cytosol)
   Genes: ERR2221230.contigs.RAST.CDS.1203 or ERR2221230.contigs.RAST.CDS.3111
   MetaNetX MNXR94194

114. Lysophospholipase L1 (2-acylglycerophosphoethanolamine, n-C14:0), EC 3.1.1.5
   1-Acyl-sn-glycero-3-phosphoethanolamine (n-C14:0) + H2O → sn-Glycero-3-phosphoethanolamine + H+ + tetradecanoate (n-C14:0)  (cytosol)
   Genes: ERR2221230.contigs.RAST.CDS.1203 or ERR2221230.contigs.RAST.CDS.3111
   MetaNetX MNXR3277

115. Lysophospholipase L1 (2-acylglycerophosphoethanolamine, n-C14:1), EC 3.1.1.5
   1-Acyl-sn-glycero-3-phosphoethanolamine (n-C14:1) + H2O → sn-Glycero-3-phosphoethanolamine + H+ + tetradecenoate (n-C14:1)  (cytosol)
   Genes: ERR2221230.contigs.RAST.CDS.3111 or ERR2221230.contigs.RAST.CDS.1203
   MetaNetX MNXR94195

116. Lysophospholipase L1 (2-acylglycerophosphoethanolamine, n-C16:0), EC 3.1.1.5
   1-Acyl-sn-glycero-3-phosphoethanolamine (n-C16:0) + H2O → sn-Glycero-3-phosphoethanolamine + H+ + Hexadecanoate (n-C16:0)  (cytosol)
   Genes: ERR2221230.contigs.RAST.CDS.3111 or ERR2221230.contigs.RAST.CDS.1203
   MetaNetX MNXR3279

117. Lysophospholipase L1 (2-acylglycerophosphoethanolamine, n-C16:1), EC 3.1.1.5
   1-Acyl-sn-glycero-3-phosphoethanolamine (n-C16:1) + H2O → sn-Glycero-3-phosphoethanolamine + H+ + Hexadecenoate (n-C16:1)  (cytosol)
   Genes: ERR2221230.contigs.RAST.CDS.3111 or ERR2221230.contigs.RAST.CDS.1203
   MetaNetX MNXR94196

118. Lysophospholipase L1 (2-acylglycerophosphoethanolamine, n-C18:0), EC 3.1.1.5
   1-Acyl-sn-glycero-3-phosphoethanolamine (n-C18:0) + H2O → sn-Glycero-3-phosphoethanolamine + H+ + octadecanoate (n-C18:0)  (cytosol)
   Genes: ERR2221230.contigs.RAST.CDS.3111 or ERR2221230.contigs.RAST.CDS.1203
   MetaNetX MNXR80382

119. Lysophospholipase L1 (2-acylglycerophosphoethanolamine, n-C18:1), EC 3.1.1.5
   1-Acyl-sn-glycero-3-phosphoethanolamine (n-C18:1) + H2O → sn-Glycero-3-phosphoethanolamine + H+ + octadecenoate (n-C18:1)  (cytosol)
   Genes: ERR2221230.contigs.RAST.CDS.1203 or ERR2221230.contigs.RAST.CDS.3111
   MetaNetX MNXR80383

120. Lysophospholipase L1 (2-acylglycerophosphoglycerol, n-C12:0), EC 3.1.1.5
   1-Acyl-sn-glycero-3-phosphoglycerol (n-C12:0) + H2O → laurate + Glycerophosphoglycerol + H+  (cytosol)
   Genes: ERR2221230.contigs.RAST.CDS.1203 or ERR2221230.contigs.RAST.CDS.3111
   MetaNetX MNXR94197

121. Lysophospholipase L1 (2-acylglycerophosphoglycerol, n-C14:0), EC 3.1.1.5
   1-Acyl-sn-glycero-3-phosphoglycerol (n-C14:0) + H2O → Glycerophosphoglycerol + H+ + tetradecanoate (n-C14:0)  (cytosol)
   Genes: ERR2221230.contigs.RAST.CDS.1203 or ERR2221230.contigs.RAST.CDS.3111
   MetaNetX MNXR94198

122. Lysophospholipase L1 (2-acylglycerophosphoglycerol, n-C14:1), EC 3.1.1.5
   1-Acyl-sn-glycero-3-phosphoglycerol (n-C14:1) + H2O → Glycerophosphoglycerol + H+ + tetradecenoate (n-C14:1)  (cytosol)
   Genes: ERR2221230.contigs.RAST.CDS.3111 or ERR2221230.contigs.RAST.CDS.1203
   MetaNetX MNXR94199

123. Lysophospholipase L1 (2-acylglycerophosphoglycerol, n-C16:0), EC 3.1.1.5
   1-Acyl-sn-glycero-3-phosphoglycerol (n-C16:0) + H2O → Glycerophosphoglycerol + H+ + Hexadecanoate (n-C16:0)  (cytosol)
   Genes: ERR2221230.contigs.RAST.CDS.1203 or ERR2221230.contigs.RAST.CDS.3111
   MetaNetX MNXR94200

124. Lysophospholipase L1 (2-acylglycerophosphoglycerol, n-C16:1), EC 3.1.1.5
   1-Acyl-sn-glycero-3-phosphoglycerol (n-C16:1) + H2O → Glycerophosphoglycerol + H+ + Hexadecenoate (n-C16:1)  (cytosol)
   Genes: ERR2221230.contigs.RAST.CDS.3111 or ERR2221230.contigs.RAST.CDS.1203
   MetaNetX MNXR94201

125. Lysophospholipase L1 (2-acylglycerophosphoglycerol, n-C18:0), EC 3.1.1.5
   1-Acyl-sn-glycero-3-phosphoglycerol (n-C18:0) + H2O → Glycerophosphoglycerol + H+ + octadecanoate (n-C18:0)  (cytosol)
   Genes: ERR2221230.contigs.RAST.CDS.3111 or ERR2221230.contigs.RAST.CDS.1203
   MetaNetX MNXR94202

126. Lysophospholipase L1 (2-acylglycerophosphoglycerol, n-C18:1), EC 3.1.1.5
   1-Acyl-sn-glycero-3-phosphoglycerol (n-C18:1) + H2O → Glycerophosphoglycerol + H+ + octadecenoate (n-C18:1)  (cytosol)
   Genes: ERR2221230.contigs.RAST.CDS.1203 or ERR2221230.contigs.RAST.CDS.3111
   MetaNetX MNXR69346

127. Lysophospholipase L2 (2-acylglycerophosphotidate, n-C12:0), EC 3.1.1.5
   2-dodecanoyl-sn-glycerol 3-phosphate + H2O → laurate + Glycerol 3-phosphate + 2 H+  (cytosol)
   Genes: ERR2221230.contigs.RAST.CDS.1203 or ERR2221230.contigs.RAST.CDS.3111
   MetaNetX MNXR69347

128. Lysophospholipase L2 (2-acylglycerophosphotidate, n-C14:0), EC 3.1.1.5
   2-tetradecanoyl-sn-glycerol 3-phosphate + H2O → Glycerol 3-phosphate + 2 H+ + tetradecanoate (n-C14:0)  (cytosol)
   Genes: ERR2221230.contigs.RAST.CDS.3111 or ERR2221230.contigs.RAST.CDS.1203
   MetaNetX MNXR69348

129. Lysophospholipase L2 (2-acylglycerophosphotidate, n-C14:1), EC 3.1.1.5
   2-tetradec-7-enoyl-sn-glycerol 3-phosphate + H2O → Glycerol 3-phosphate + 2 H+ + tetradecenoate (n-C14:1)  (cytosol)
   Genes: ERR2221230.contigs.RAST.CDS.1203 or ERR2221230.contigs.RAST.CDS.3111
   MetaNetX MNXR69349

130. Lysophospholipase L2 (2-acylglycerophosphotidate, n-C16:0), EC 3.1.1.5
   2-hexadecanoyl-sn-glycerol 3-phosphate + H2O → Glycerol 3-phosphate + 2 H+ + Hexadecanoate (n-C16:0)  (cytosol)
   Genes: ERR2221230.contigs.RAST.CDS.3111 or ERR2221230.contigs.RAST.CDS.1203
   MetaNetX MNXR83224

131. Lysophospholipase L2 (2-acylglycerophosphotidate, n-C16:1), EC 3.1.1.5
   2-hexadec-9-enoyl-sn-glycerol 3-phosphate + H2O → Glycerol 3-phosphate + 2 H+ + Hexadecenoate (n-C16:1)  (cytosol)
   Genes: ERR2221230.contigs.RAST.CDS.3111 or ERR2221230.contigs.RAST.CDS.1203
   MetaNetX MNXR80385

132. Lysophospholipase L2 (2-acylglycerophosphotidate, n-C18:0), EC 3.1.1.5
   2-octadecanoyl-sn-glycerol 3-phosphate + H2O → Glycerol 3-phosphate + 2 H+ + octadecanoate (n-C18:0)  (cytosol)
   Genes: ERR2221230.contigs.RAST.CDS.1203 or ERR2221230.contigs.RAST.CDS.3111
   MetaNetX MNXR83225

133. Lysophospholipase L2 (2-acylglycerophosphotidate, n-C18:1), EC 3.1.1.5
   2-octadec-11-enoyl-sn-glycerol 3-phosphate + H2O → Glycerol 3-phosphate + 2 H+ + octadecenoate (n-C18:1)  (cytosol)
   Genes: ERR2221230.contigs.RAST.CDS.3111 or ERR2221230.contigs.RAST.CDS.1203
   MetaNetX MNXR69352

134. Lysophospholipase L2 (2-acylglycerophosphoethanolamine, n-C12:0), EC 3.1.1.5
   2-Acyl-sn-glycero-3-phosphoethanolamine (n-C12:0) + H2O → laurate + sn-Glycero-3-phosphoethanolamine + H+  (cytosol)
   Genes: ERR2221230.contigs.RAST.CDS.3111 or ERR2221230.contigs.RAST.CDS.1203
   MetaNetX MNXR94217

135. Lysophospholipase L2 (2-acylglycerophosphoethanolamine, n-C14:0), EC 3.1.1.5
   2-Acyl-sn-glycero-3-phosphoethanolamine (n-C14:0) + H2O → sn-Glycero-3-phosphoethanolamine + H+ + tetradecanoate (n-C14:0)  (cytosol)
   Genes: ERR2221230.contigs.RAST.CDS.3111 or ERR2221230.contigs.RAST.CDS.1203
   MetaNetX MNXR3312

136. Lysophospholipase L2 (2-acylglycerophosphoethanolamine, n-C14:1), EC 3.1.1.5
   2-Acyl-sn-glycero-3-phosphoethanolamine (n-C14:1) + H2O → sn-Glycero-3-phosphoethanolamine + H+ + tetradecenoate (n-C14:1)  (cytosol)
   Genes: ERR2221230.contigs.RAST.CDS.3111 or ERR2221230.contigs.RAST.CDS.1203
   MetaNetX MNXR94218

137. Lysophospholipase L2 (2-acylglycerophosphoethanolamine, n-C16:0), EC 3.1.1.5
   2-Acyl-sn-glycero-3-phosphoethanolamine (n-C16:0) + H2O → sn-Glycero-3-phosphoethanolamine + H+ + Hexadecanoate (n-C16:0)  (cytosol)
   Genes: ERR2221230.contigs.RAST.CDS.3111 or ERR2221230.contigs.RAST.CDS.1203
   MetaNetX MNXR69370

138. Lysophospholipase L2 (2-acylglycerophosphoethanolamine, n-C16:1), EC 3.1.1.5
   2-Acyl-sn-glycero-3-phosphoethanolamine (n-C16:1) + H2O → sn-Glycero-3-phosphoethanolamine + H+ + Hexadecenoate (n-C16:1)  (cytosol)
   Genes: ERR2221230.contigs.RAST.CDS.3111 or ERR2221230.contigs.RAST.CDS.1203
   MetaNetX MNXR94219

139. Lysophospholipase L2 (2-acylglycerophosphoethanolamine, n-C18:0), EC 3.1.1.5
   2-Acyl-sn-glycero-3-phosphoethanolamine (n-C18:0) + H2O → sn-Glycero-3-phosphoethanolamine + H+ + octadecanoate (n-C18:0)  (cytosol)
   Genes: ERR2221230.contigs.RAST.CDS.3111 or ERR2221230.contigs.RAST.CDS.1203
   MetaNetX MNXR69371

140. Lysophospholipase L2 (2-acylglycerophosphoethanolamine, n-C18:1), EC 3.1.1.5
   2-Acyl-sn-glycero-3-phosphoethanolamine (n-C18:1) + H2O → sn-Glycero-3-phosphoethanolamine + H+ + octadecenoate (n-C18:1)  (cytosol)
   Genes: ERR2221230.contigs.RAST.CDS.3111 or ERR2221230.contigs.RAST.CDS.1203
   MetaNetX MNXR94220

141. Lysophospholipase L2 (2-acylglycerophosphoglycerol, n-C12:0), EC 3.1.1.5
   2-Acyl-sn-glycero-3-phosphoglycerol (n-C12:0) + H2O → laurate + Glycerophosphoglycerol + H+  (cytosol)
   Genes: ERR2221230.contigs.RAST.CDS.3111 or ERR2221230.contigs.RAST.CDS.1203
   MetaNetX MNXR94221

142. Lysophospholipase L2 (2-acylglycerophosphoglycerol, n-C14:0), EC 3.1.1.5
   2-Acyl-sn-glycero-3-phosphoglycerol (n-C14:0) + H2O → Glycerophosphoglycerol + H+ + tetradecanoate (n-C14:0)  (cytosol)
   Genes: ERR2221230.contigs.RAST.CDS.3111 or ERR2221230.contigs.RAST.CDS.1203
   MetaNetX MNXR94222

143. Lysophospholipase L2 (2-acylglycerophosphoglycerol, n-C14:1), EC 3.1.1.5
   2-Acyl-sn-glycero-3-phosphoglycerol (n-C14:1) + H2O → Glycerophosphoglycerol + H+ + tetradecenoate (n-C14:1)  (cytosol)
   Genes: ERR2221230.contigs.RAST.CDS.1203 or ERR2221230.contigs.RAST.CDS.3111
   MetaNetX MNXR94223

144. Lysophospholipase L2 (2-acylglycerophosphoglycerol, n-C16:0), EC 3.1.1.5
   2-Acyl-sn-glycero-3-phosphoglycerol (n-C16:0) + H2O → Glycerophosphoglycerol + H+ + Hexadecanoate (n-C16:0)  (cytosol)
   Genes: ERR2221230.contigs.RAST.CDS.1203 or ERR2221230.contigs.RAST.CDS.3111
   MetaNetX MNXR94224

145. Lysophospholipase L2 (2-acylglycerophosphoglycerol, n-C16:1), EC 3.1.1.5
   2-Acyl-sn-glycero-3-phosphoglycerol (n-C16:1) + H2O → Glycerophosphoglycerol + H+ + Hexadecenoate (n-C16:1)  (cytosol)
   Genes: ERR2221230.contigs.RAST.CDS.3111 or ERR2221230.contigs.RAST.CDS.1203
   MetaNetX MNXR94225

146. Lysophospholipase L2 (2-acylglycerophosphoglycerol, n-C18:0), EC 3.1.1.5
   2-Acyl-sn-glycero-3-phosphoglycerol (n-C18:0) + H2O → Glycerophosphoglycerol + H+ + octadecanoate (n-C18:0)  (cytosol)
   Genes: ERR2221230.contigs.RAST.CDS.3111 or ERR2221230.contigs.RAST.CDS.1203
   MetaNetX MNXR94226

147. Lysophospholipase L2 (2-acylglycerophosphoglycerol, n-C18:1), EC 3.1.1.5
   2-Acyl-sn-glycero-3-phosphoglycerol (n-C18:1) + H2O → Glycerophosphoglycerol + H+ + octadecenoate (n-C18:1)  (cytosol)
   Genes: ERR2221230.contigs.RAST.CDS.1203 or ERR2221230.contigs.RAST.CDS.3111
   MetaNetX MNXR94227